Organism: Mus musculus
Category: Metabolic

Summary:
A triglyceride (TG, triacylglycerol, TAG, or triacylglyceride) is an ester derived from glycerol and three fatty acids. Triglycerides are the main constituents of body fat in humans and other animals, as well as vegetable fat. They are also present in the blood to enable the bidirectional transference of adipose fat and blood glucose from the liver, and are a major component of human skin oils (Wikipedia). De novo biosynthesis of triglycerides is also known as the phosphatidic acid pathway, and it is mainly associated with the liver and adipose tissue. All membrane-localized enzymes are coloured dark green in the image. First, dihydroxyacetone phosphate (or glycerone phosphate) from glycolysis is used by the cytosolic enzyme glycerol-3-phosphate dehydrogenase [NAD(+)] to synthesize sn-glycerol 3-phosphate. Second, the mitochondrial outer membrane enzyme glycerol-3-phosphate acyltransferase esterifies an acyl-group to the sn-1 position of sn-glycerol 3-phosphate to form 1-acyl-sn-glycerol 3-phosphate (lysophosphatidic acid or LPA). The next three steps are localized to the endoplasmic reticulum membrane. The enzyme 1-acyl-sn-glycerol-3-phosphate acyltransferase converts LPA into phosphatidic acid (1,2-diacyl-sn-glycerol 3-phosphate) by esterifying an acyl-group to the sn-2 position of the glycerol backbone. Next, magnesium-dependent phosphatidate phosphatase catalyzes the conversion of phosphatidic acid into diacylglycerol. Last, the enzyme diacylglycerol O-acyltransferase synthesizes triacylglycerol from diacylglycerol and a fatty acyl-CoA.

Reactions and transport:
1. NADH + Dihydroxyacetone phosphate + Hydrogen Ion => NAD + Glycerol 3-phosphate; catalyst: Glycerol-3-phosphate dehydrogenase [NAD(+)], cytoplasmic (Gpd1)
2. Heneicosanoyl-CoA + Glycerol 3-phosphate => Coenzyme A + LPA(21:0/0:0); catalyst: Glycerol-3-phosphate acyltransferase 1, mitochondrial (Gpam)
3. Transport: LPA(21:0/0:0) [Mitochondrial Outer Membrane] => LPA(21:0/0:0) [Endoplasmic Reticulum Membrane]
4. LPA(21:0/0:0) + Tridecanoyl-CoA => Coenzyme A + PA(21:0/13:0); catalyst: 1-acyl-sn-glycerol-3-phosphate acyltransferase beta (Agpat2)
5. Water + PA(21:0/13:0) => Phosphate + DG(21:0/13:0/0:0); catalyst: Phosphatidate phosphatase LPIN1 (Lpin1)
6. Heptadecanoyl-CoA + DG(21:0/13:0/0:0) => Coenzyme A + TG(21:0/13:0/17:0); catalyst: Diacylglycerol O-acyltransferase 1 (Dgat1)

Linked pathways:
Glycolysis via Dihydroxyacetone phosphate

Proteins:
Diacylglycerol O-acyltransferase 1 (Dgat1, Q9Z2A7); Glycerol-3-phosphate acyltransferase 1, mitochondrial (Gpam, Q61586); Phosphatidate phosphatase LPIN1 (Lpin1, Q91ZP3); 1-acyl-sn-glycerol-3-phosphate acyltransferase beta (Agpat2, Q8K3K7); Glycerol-3-phosphate dehydrogenase [NAD(+)], cytoplasmic (Gpd1, P13707)

Metabolites:
Coenzyme A; DG(21:0/13:0/0:0); Dihydroxyacetone phosphate; Glycerol 3-phosphate; Heneicosanoyl-CoA; Heptadecanoyl-CoA; Hydrogen Ion; LPA(21:0/0:0); NAD; NADH; PA(21:0/13:0); Phosphate; TG(21:0/13:0/17:0); Tridecanoyl-CoA; Water

Pathway: De Novo Triacylglycerol Biosynthesis TG(21:0/13:0/17:0) (SMP0101044, PW102084)